One subsystem of Model Exported from COBRA Toolbox (emilpaulitz/PCM), a genome-scale metabolic model of an organism or community that the file does not name: 4 reactions and 6 genes.

reaction | equation | compartment | EC | gene rule | PMID
L-cysteinylglycine dipeptidase | H2O, water + Cys-Gly -> Glycine + Cysteine | chloroplast | 3.4.11.1, 3.4.11.2, 3.4.11.23, 3.4.13.- | HYC85_003993 or HYC85_017157 | -
gamma-L-glutamyl-L-cysteine:glycine ligase (ADP-forming) | Adenosine 5-triphosphate + Glycine + gamma-L-Glutamyl-L-cysteine -> Adenosine 5-diphosphate + Orthophosphate + Glutathione + 2 H+, proton | chloroplast | 6.3.2.3 | HYC85_010195 | -
L-glutamate:L-cysteine gamma-ligase (ADP-forming) | Adenosine 5-triphosphate + Glutamate + Cysteine -> Adenosine 5-diphosphate + Orthophosphate + gamma-L-Glutamyl-L-cysteine | chloroplast | 6.3.2.2 | HYC85_022873 | -
5-oxo-L-proline amidohydrolase (ATP-hydrolysing) | 2 H2O, water + Adenosine 5-triphosphate + 5-Oxoproline -> Adenosine 5-diphosphate + Orthophosphate + Glutamate + 2 H+, proton | chloroplast | 3.5.2.9 | Potri.017G124400 or Potri.004G091000 | -

Subsystem: MetaCyc:gamma-glutamyl cycle (plant pathway)